phenylethylamine degradation I in an organism or community that the file does not name
Subsystem of GCA_029023865.1 (dienerlab/2026_strain_course), a genome-scale metabolic model of an organism or community that the file does not name. It holds 18 reactions and 1 gene.

1. Tryptamine:oxygen oxidoreductase(deaminating)(flavin-containing), EC 1.4.3.4
   H2O + O2 + Tryptamine => NH3 + H2O2 + Indoleacetaldehyde  (cytosol)
   Genes: CP118969_1_1601

2. Tyramine:oxygen oxidoreductase(deaminating)(flavin-containing), EC 1.4.3.4
   H2O + O2 + Tyramine => NH3 + H2O2 + 4-Hydroxyphenylacetaldehyde  (cytosol)
   Genes: CP118969_1_1601

3. Aminoacetone:oxygen oxidoreductase(deaminating)(flavin-containing), EC 1.4.3.4
   H2O + O2 + Aminoacetone => NH3 + H2O2 + 2-Oxopropanal  (cytosol)
   Genes: CP118969_1_1601

4. 4-[(1R)-2-Amino-1-hydroxyethyl]-1,2-benzenediol:oxygen oxidoreductase(deaminating)(flavin-containing), EC 1.4.3.4
   H2O + O2 + Arterenol => NH3 + H2O2 + 3,4-Dihydroxymandelaldehyde  (cytosol)
   Genes: CP118969_1_1601

5. Phenethylamine:oxygen oxidoreductase (deaminating), EC 1.4.3.4
   H2O + O2 + Phenethylamine => NH3 + H2O2 + alpha-Tolualdehyde  (cytosol)
   Genes: CP118969_1_1601

6. 5-Hydroxytryptamine:oxygen oxidoreductase(deaminating)(flavin-containing), EC 1.4.3.4
   H2O + O2 + Serotonin => NH3 + H2O2 + 5-Hydroxyindoleacetaldehyde  (cytosol)
   Genes: CP118969_1_1601

7. 4-[(1R)-1-Hydroxy-2-(methylamino)ethyl]-1,2-benzenediol:oxygen oxidoreductase(deaminating)(flavin-containing), EC 1.4.3.4
   H2O + O2 + L-Adrenaline => H2O2 + Methanamine + 3,4-Dihydroxymandelaldehyde  (cytosol)
   Genes: CP118969_1_1601

8. N-Acetylputrescine:oxygen oxidoreductase(deaminating)(flavin-containing), EC 1.4.3.4
   H2O + O2 + N-Acetylputrescine => NH3 + H2O2 + N4-Acetylaminobutanal  (cytosol)
   Genes: CP118969_1_1601

9. 4-(2-Aminoethyl)-1,2-benzenediol:oxygen oxidoreductase(deaminating)(flavin-containing), EC 1.4.3.4
   H2O + O2 + Dopamine => NH3 + H2O2 + Protocatechuatealdehyde  (cytosol)
   Genes: CP118969_1_1601

10. N-Methylhistamine:oxygen oxidoreductase (deaminating) (copper-containing), EC 1.4.3.4
   H2O + O2 + 3-Methylhistamine => NH3 + H2O2 + Methylimidazoleacetaldehyde  (cytosol)
   Genes: CP118969_1_1601

11. 3-Methoxytyramine:oxygen oxidoreductase (deaminating) (copper-containing), EC 1.4.3.4
   H2O + O2 + 3-Methoxytyramine => NH3 + H2O2 + 3-Methoxy-4-hydroxyphenylacetaldehyde  (cytosol)
   Genes: CP118969_1_1601

12. L-Normetanephrine:oxygen oxidoreductase (deaminating) (copper-containing), EC 1.4.3.4
   H2O + O2 + L-Normetanephrine => NH3 + H2O2 + 3-Methoxy-4-hydroxyphenylglycolaldehyde  (cytosol)
   Genes: CP118969_1_1601

13. L-Metanephrine:oxygen oxidoreductase (deaminating) (flavin-containing), EC 1.4.3.4
   H2O + O2 + L-Metanephrine => H2O2 + Methanamine + 3-Methoxy-4-hydroxyphenylglycolaldehyde  (cytosol)
   Genes: CP118969_1_1601

14. 3-Hydroxykynurenamine:oxygen oxidoreductase(deaminating)(flavin-containing), EC 1.4.3.4
   O2 + 3-Hydroxykynurenamine => NH3 + H2O2 + Quinoline-4,8-diol  (cytosol)
   Genes: CP118969_1_1601

15. 5-Hydroxykynurenamine:oxygen oxidoreductase(deaminating)(flavin-containing), EC 1.4.3.4
   O2 + 5-Hydroxykynurenamine => NH3 + H2O2 + Quinoline-4,6-diol  (cytosol)
   Genes: CP118969_1_1601

16. didemethylcitalopram:oxygen oxidoreductase(deaminating)(flavin-containing), EC 1.4.3.4
   H2O + O2 + Didemethylcitalopram => NH3 + H2O2 + Citalopram aldehyde  (cytosol)
   Genes: CP118969_1_1601

17. Citalopram:oxygen oxidoreductase(deaminating)(flavin-containing), EC 1.4.3.4
   H2O + O2 + Citalopram => H2O2 + Citalopram aldehyde + (CH3)2NH  (cytosol)
   Genes: CP118969_1_1601

18. Demethylcitalopram:oxygen oxidoreductase(deaminating)(flavin-containing), EC 1.4.3.4
   H2O + O2 + Demethylcitalopram => H2O2 + Methanamine + Citalopram aldehyde  (cytosol)
   Genes: CP118969_1_1601